Organism: Bos taurus
Category: Metabolite Pathway / Metabolic
Propagated by homology from SMP0022119

## Description
A triglyceride (TG, triacylglycerol, TAG, or triacylglyceride) is an ester derived from glycerol and three fatty acids. Triglycerides are the main constituents of body fat in humans and other animals, as well as vegetable fat. They are also present in the blood to enable the bidirectional transference of adipose fat and blood glucose from the liver, and are a major component of human skin oils. (Wikipedia) De novo biosynthesis of triglycerides is also known as the phosphatidic acid pathway, and it is mainly associated with the liver and adipose tissue. All membrane-localized enzymes are coloured dark green in the image. First, dihydroxyacetone phosphate (or glycerone phosphate) from glycolysis is used by the cytosolic enzyme glycerol-3-phosphate dehydrogenase [NAD(+)] to synthesize sn-glycerol 3-phosphate. Second, the mitochondrial outer membrane enzyme glycerol-3-phosphate acyltransferase esterifies an acyl-group to the sn-1 position of sn-glycerol 3-phosphate to form 1-acyl-sn-glycerol 3-phosphate (lysophosphatidic acid or LPA). The next three steps are localized to the endoplasmic reticulum membrane. The enzyme 1-acyl-sn-glycerol-3-phosphate acyltransferase converts LPA into phosphatidic acid (1,2-diacyl-sn-glycerol 3-phosphate) by esterifying an acyl-group to the sn-2 position of the glycerol backbone. Next, magnesium-dependent phosphatidate phosphatase catalyzes the conversion of phosphatidic acid into diacylglycerol. Last, the enzyme diacylglycerol O-acyltransferase synthesizes triacylglycerol from diacylglycerol and a fatty acyl-CoA.

## Reactions among these elements
1. Dihydroxyacetone phosphate + NADH => Glycerol 3-phosphate + NAD; catalyst: Glycerol-3-phosphate dehydrogenase [NAD(+)], cytoplasmic (GPD1)
2. cis-Vaccenoyl-CoA + Glycerol 3-phosphate => Coenzyme A + LysoPA(18:1(11Z)/0:0); catalyst: Glycerol-3-phosphate acyltransferase (GNPAT), glycerol-3-phosphate acyltransferase
3. LysoPA(18:1(11Z)/0:0) + Docosahexaenoyl-CoA => Coenzyme A + PA(18:1(11Z)/22:6(4Z,7Z,10Z,13Z,16Z,19Z)); catalyst: 1-Acyl-sn-glycerol-3-phosphate acyltransferase (AGPAT1)
4. PA(18:1(11Z)/22:6(4Z,7Z,10Z,13Z,16Z,19Z)) + Water => DG(18:1(11Z)/22:6(4Z,7Z,10Z,13Z,16Z,19Z)/0:0) + Phosphate; catalyst: Phosphatidate phosphatase
5. DG(18:1(11Z)/22:6(4Z,7Z,10Z,13Z,16Z,19Z)/0:0) + cis-Vaccenoyl-CoA => TG(18:1(11Z)/22:6(4Z,7Z,10Z,13Z,16Z,19Z)/18:1(11Z)) + Coenzyme A; catalyst: Diacylglycerol O-acyltransferase

## Proteins
Glycerol-3-phosphate dehydrogenase [NAD(+)], cytoplasmic (GPD1, Q5EA88)

## Metabolites
cis-Vaccenoyl-CoA; Coenzyme A; DG(18:1(11Z)/22:6(4Z,7Z,10Z,13Z,16Z,19Z)/0:0); Dihydroxyacetone phosphate; Docosahexaenoyl-CoA; Glycerol 3-phosphate; Hydrogen Ion; LysoPA(18:1(11Z)/0:0); NAD; NADH; PA(18:1(11Z)/22:6(4Z,7Z,10Z,13Z,16Z,19Z)); Phosphate; TG(18:1(11Z)/22:6(4Z,7Z,10Z,13Z,16Z,19Z)/18:1(11Z)); Water

## References
PMID 16305752, PMID 16276094, PMID 11860120, PMID 19393038, PMID 11827942, PMID 12077321

Pathway: De Novo Triacylglycerol Biosynthesis TG(18:1(11Z)/22:6(4Z,7Z,10Z,13Z,16Z,19Z)/18:1(11Z)) (SMP0154962)